One subsystem of gapseq_com (YunliEricHsieh/IMIC), a genome-scale metabolic model of an organism or community that the file does not name: 9 reactions and 13 genes.
The model file names no subsystems; reactions are grouped by the subsystem or pathway that their identifiers have in BiGG, VMH, KEGG or MetaCyc, so a group may be only a fragment of its pathway.

reaction | equation | compartment | EC | gene rule | PMID
(R)-Mevalonate:NADP+ oxidoreductase (CoA acylating) | 2 H+-c0 + HMG-CoA-c0 + 2 NADPH-c0 → Mevalonic acid-c0 + 2 NADP-c0 + CoA-c0 | c 8 | - | HLX50_08000 | -
Acetyl-CoA:acetyl-CoA C-acetyltransferase | Acetoacetyl-CoA-c0 + CoA-c0 → 2 Acetyl-CoA-c0 | c 8 | - | HLX50_12885 | -
Acetyl-CoA:acetyl-CoA C-acetyltransferase | 2 Acetyl-CoA-c0 → Acetoacetyl-CoA-c0 + CoA-c0 | c 8 | - | HLX50_09790 | -
butanoyl-CoA:acetyl-CoA C-butanoyltransferase | 3-Oxohexanoyl-CoA-c0 + CoA-c0 → Acetyl-CoA-c0 + Butyryl-CoA-c0 | c 8 | - | HLX50_04830 | -
butanoyl-CoA:acetyl-CoA C-butanoyltransferase | Acetyl-CoA-c0 + Butyryl-CoA-c0 → 3-Oxohexanoyl-CoA-c0 + CoA-c0 | c 8 | - | HLX50_02140 or HLX50_04245 or HLX50_07185 or HLX50_08315 or HLX50_16200 | -
Isopentenyl-diphosphate delta3-delta2-isomerase | Isopentenyldiphosphate-c0 → DMAPP-c0 | c 8 | - | HLX50_11720 | -
Isopentenyl-diphosphate delta3-delta2-isomerase | DMAPP-c0 → Isopentenyldiphosphate-c0 | c 8 | - | HLX50_06850 | -
Isopentenyl phosphate isomerase | Isopentenyl phosphate-c0 → DMAP-c0 | c 8 | - | HLX50_22365 | -
Isopentenyl phosphate isomerase | DMAP-c0 → Isopentenyl phosphate-c0 | c 8 | - | HLX50_20660 | -

Subsystem: mevalonate pathway IV (archaea)